One carbon pool by folate - Coxiella endosymbiont of Amblyomma americanum
KEGG pathway cea00670
Organism: Coxiella endosymbiont of Amblyomma americanum (Prokaryotes > Bacteria > other Gammaproteobacteria > Coxiella)
Derived from the reference map by orthology, which does not show that the pathway is active here.
Class: Metabolism > Metabolism of cofactors and vitamins

## C1-unit interconversion, prokaryotes (module M00140, partly present)
1) Tetrahydrofolate <=> 5,10-Methylenetetrahydrofolate. 5,10-Methylenetetrahydrofolate + Glycine + H2O <=> Tetrahydrofolate + L-Serine (R00945, EC 2.1.2.1). Catalysed by glycine hydroxymethyltransferase: glyA (Z664_00795).
2) 5,10-Methylenetetrahydrofolate <=> 5,10-Methenyltetrahydrofolate. 5,10-Methylenetetrahydrofolate + NADP+ <=> 5,10-Methenyltetrahydrofolate + NADPH (R01220, EC 1.5.1.5). Catalysed by methylenetetrahydrofolate dehydrogenase (NADP+) / methenyltetrahydrofolate cyclohydrolase: Z664_01840.
3) 5,10-Methenyltetrahydrofolate <=> 10-Formyltetrahydrofolate. 5,10-Methenyltetrahydrofolate + H2O <=> 10-Formyltetrahydrofolate + H+ (R01655, EC 3.5.4.9). Catalysed by methylenetetrahydrofolate dehydrogenase (NADP+) / methenyltetrahydrofolate cyclohydrolase: Z664_01840.
4) 10-Formyltetrahydrofolate <=> Tetrahydrofolate. Reaction R00943. No gene is listed for this step.

## Methionine degradation (module M00035, partly present)
1) L-Methionine => S-Adenosyl-L-methionine. Orthophosphate + Diphosphate + S-Adenosyl-L-methionine <=> ATP + L-Methionine + H2O (R00177, EC 2.5.1.6). Catalysed by S-adenosylmethionine synthetase: Z664_03015.
2) S-Adenosyl-L-methionine => S-Adenosyl-L-homocysteine. Reaction R04858. No gene is listed for this step.
3) S-Adenosyl-L-homocysteine => L-Homocysteine. S-Adenosyl-L-homocysteine + H2O <=> Adenosine + L-Homocysteine (R00192, EC 3.13.2.1). Catalysed by adenosylhomocysteinase: Z664_03020.
4) L-Serine + L-Homocysteine => L-Cystathionine. Reaction R01290. No gene is listed for this step.

## Further reactions
- 5,10-Methylenetetrahydrofolate <=> Dihydrofolate. dUMP + 5,10-Methylenetetrahydrofolate <=> Dihydrofolate + dTMP (R02101, EC 2.1.1.45). Catalysed by thymidylate synthase: Z664_00540.
- Dihydrofolate <=> Tetrahydrofolate. Tetrahydrofolate + NAD+ <=> Dihydrofolate + NADH + H+ (R00936, EC 1.5.1.3). Catalysed by dihydrofolate reductase: folA (Z664_01240).
- Dihydrofolate <=> Tetrahydrofolate. Tetrahydrofolate + NADP+ <=> Dihydrofolate + NADPH + H+ (R00939, EC 1.5.1.3). Catalysed by dihydrofolate reductase: folA.
- Folinic acid => 5,10-Methenyltetrahydrofolate. ATP + Folinic acid + H+ <=> ADP + Orthophosphate + 5,10-Methenyltetrahydrofolate (R02301, EC 6.3.3.2). Catalysed by 5-formyltetrahydrofolate cyclo-ligase: Z664_01310.
- 5,10-Methenyltetrahydrofolate => Tetrahydrofolate. 5'-Phosphoribosylglycinamide + 5,10-Methenyltetrahydrofolate + H2O <=> 5'-Phosphoribosyl-N-formylglycinamide + Tetrahydrofolate (R04326, EC 2.1.2.2). Catalysed by phosphoribosylglycinamide formyltransferase 1: Z664_00340.
- 10-Formyltetrahydrofolate <=> Tetrahydrofolate. 10-Formyltetrahydrofolate + 5'-Phosphoribosylglycinamide <=> Tetrahydrofolate + 5'-Phosphoribosyl-N-formylglycinamide (R04325, EC 2.1.2.2). Catalysed by phosphoribosylglycinamide formyltransferase 1: Z664_00340.
- 10-Formyltetrahydrofolate <=> Tetrahydrofolate. 10-Formyltetrahydrofolate + 1-(5'-Phosphoribosyl)-5-amino-4-imidazolecarboxamide <=> Tetrahydrofolate + 1-(5'-Phosphoribosyl)-5-formamido-4-imidazolecarboxamide (R04560, EC 2.1.2.3). Catalysed by phosphoribosylaminoimidazolecarboxamide formyltransferase / IMP cyclohydrolase: purH (Z664_01895).
- Folate => Tetrahydrofolate. Tetrahydrofolate + 2 NAD+ <=> Folate + 2 NADH + 2 H+ (R00937, EC 1.5.1.3). Catalysed by dihydrofolate reductase: folA.
- Folate => Tetrahydrofolate. Tetrahydrofolate + 2 NADP+ <=> Folate + 2 NADPH + 2 H+ (R00940, EC 1.5.1.3). Catalysed by dihydrofolate reductase: folA.
- Folate <=> Dihydrofolate. Dihydrofolate + NAD+ <=> Folate + NADH + H+ (R02235, EC 1.5.1.3). Catalysed by dihydrofolate reductase: folA.
- Folate <=> Dihydrofolate. Dihydrofolate + NADP+ <=> Folate + NADPH + H+ (R02236, EC 1.5.1.3). Catalysed by dihydrofolate reductase: folA.
